One subsystem of Oscillatoria-nigro-viridis (paromita98/RECONSTRUCTION-OF-GENOME-SCALE-METABOLIC-MODEL), a genome-scale metabolic model of an organism or community that the file does not name: 5 reactions and 2 genes.

reaction | equation | compartment | EC | gene rule | PMID
GTP 7,8-8,9-dihydrolase | H2O + GTP => 2 H+ + Formate + 7,8-Dihydroneopterin 3'-triphosphate | cytosol | 3.5.4.16 | NC_019729_1_1100186_1100713 or NC_019729_1_6307848_6308387 | -
formamidopyrimidine nucleoside triphosphate amidohydrolase | H2O + Formamidopyrimidine nucleoside triphosphate <=> H+ + Formate + 2,5-Diaminopyrimidine nucleoside triphosphate | cytosol | 3.5.4.16 | NC_019729_1_1100186_1100713 or NC_019729_1_6307848_6308387 | -
2,5-Diaminopyrimidine nucleoside triphosphate mutase | 2,5-Diaminopyrimidine nucleoside triphosphate <=> 2,5-Diamino-6-(5'-triphosphoryl-3',4'-trihydroxy-2'-oxopentyl)- amino-4-oxopyrimidine | cytosol | 3.5.4.16 | NC_019729_1_1100186_1100713 or NC_019729_1_6307848_6308387 | -
2-Amino-4-hydroxy-6-(erythro-1,2,3-trihydroxypropyl) dihydropteridine triphosphate hydrolase | 2,5-Diamino-6-(5'-triphosphoryl-3',4'-trihydroxy-2'-oxopentyl)- amino-4-oxopyrimidine => H2O + 7,8-Dihydroneopterin 3'-triphosphate | cytosol | 3.5.4.16 | NC_019729_1_1100186_1100713 or NC_019729_1_6307848_6308387 | -
GTP 8,9-hydrolase | H2O + GTP => H+ + Formamidopyrimidine nucleoside triphosphate | cytosol | 3.5.4.16 | NC_019729_1_1100186_1100713 or NC_019729_1_6307848_6308387 | -

Subsystem: preQ0 biosynthesis